# Glycerophospholipid metabolism - Marivivens sp. LCG002
KEGG pathway malc00564
Organism: Marivivens sp. LCG002 (Prokaryotes > Bacteria > Alphaproteobacteria > Marivivens)
Genes are placed on KEGG's reference pathway by orthology. The organism may not use every step.
Class: Metabolism > Lipid metabolism

[Phosphatidylethanolamine (PE) biosynthesis, PA => PS => PE (module M00093, complete in this genome)]
1) Phosphatidate => CDP-diacylglycerol. CTP + Phosphatidate <=> Diphosphate + CDP-diacylglycerol (R01799, EC 2.7.7.41). Catalysed by phosphatidate cytidylyltransferase: QQG91_06900.
2) CDP-diacylglycerol => Phosphatidylserine. CDP-diacylglycerol + L-Serine <=> CMP + Phosphatidylserine (R01800, EC 2.7.8.8). Catalysed by CDP-diacylglycerol---serine O-phosphatidyltransferase: pssA (QQG91_03915).
3) Phosphatidylserine => Phosphatidylethanolamine. Phosphatidylserine <=> Phosphatidylethanolamine + CO2 (R02055, EC 4.1.1.65). Catalysed by phosphatidylserine decarboxylase: QQG91_03910.

[Further reactions]
1,2-Diacyl-sn-glycerol => Phosphatidate. ATP + 1,2-Diacyl-sn-glycerol <=> ADP + Phosphatidate (R02240, EC 2.7.1.107). Catalysed by diacylglycerol kinase (ATP): QQG91_02820.
sn-Glycerol 3-phosphate <=> Glycerone phosphate. sn-Glycerol 3-phosphate + NAD+ <=> Glycerone phosphate + NADH + H+ (R00842, EC 1.1.1.94). Catalysed by glycerol-3-phosphate dehydrogenase (NAD(P)+): QQG91_14310.
1-Acyl-sn-glycerol 3-phosphate => Phosphatidate. Phosphatidate + CoA <=> 1-Acyl-sn-glycerol 3-phosphate + Acyl-CoA (R02241, EC 2.3.1.51). Catalysed by 1-acyl-sn-glycerol-3-phosphate acyltransferase: QQG91_12785.
sn-Glycerol 3-phosphate <=> Glycerone phosphate. sn-Glycerol 3-phosphate + NADP+ <=> Glycerone phosphate + NADPH + H+ (R00844, EC 1.1.1.94). Catalysed by glycerol-3-phosphate dehydrogenase (NAD(P)+): QQG91_14310.
sn-Glycerol 3-phosphate <=> Glycerone phosphate. sn-Glycerol 3-phosphate + FAD <=> Glycerone phosphate + FADH2 (R00848, EC 1.1.5.3). Catalysed by glycerol-3-phosphate dehydrogenase: QQG91_14815.
sn-Glycerol 3-phosphate => 1-Acyl-sn-glycerol 3-phosphate. sn-Glycerol 3-phosphate + Acyl-CoA <=> 1-Acyl-sn-glycerol 3-phosphate + CoA (R00851, EC 2.3.1.15). Catalysed by glycerol-3-phosphate O-acyltransferase: QQG91_11085.
sn-Glycerol 3-phosphate => 1-Acyl-sn-glycerol 3-phosphate. Acyl phosphate + sn-Glycerol 3-phosphate <=> 1-Acyl-sn-glycerol 3-phosphate + Orthophosphate (R12241, EC 2.3.1.275). Catalysed by acyl phosphate:glycerol-3-phosphate acyltransferase: plsY (QQG91_12870).
CDP-diacylglycerol => Phosphatidylglycerophosphate. CDP-diacylglycerol + sn-Glycerol 3-phosphate <=> CMP + Phosphatidylglycerophosphate (R01801, EC 2.7.8.5). Catalysed by CDP-diacylglycerol---glycerol-3-phosphate 3-phosphatidyltransferase: pgsA (QQG91_13025).
CDP-diacylglycerol => Phosphatidylcholine. CDP-diacylglycerol + Choline <=> CMP + Phosphatidylcholine (R05794, EC 2.7.8.24). Catalysed by phosphatidylcholine synthase: QQG91_11745.

[Other genes on the map]
QQG91_09520: alpha/beta hydrolase [K01048; EC 3.1.1.5]
QQG91_06740: phosphatidylglycerophosphatase

[Modules complete in this genome]
Phosphatidylethanolamine (PE) biosynthesis, PA => PS => PE (M00093)
